Sulfur cycle - Gemmatirosa kalamazoonensis
KEGG pathway gba01320
Organism: Gemmatirosa kalamazoonensis (Prokaryotes > Bacteria > Gemmatimonadota > Gemmatirosa)
Genes are placed on KEGG's reference pathway by orthology. The organism may not use every step.
Class: Pathway map

[Assimilatory sulfate reduction, sulfate => H2S (module M00176, complete in this genome)]
(1) Sulfate => Adenylyl sulfate. ATP + Sulfate <=> Diphosphate + Adenylyl sulfate (R00529, EC 2.7.7.4). Catalysed by bifunctional enzyme CysN/CysC: J421_6045; sulfate adenylyltransferase subunit 2: J421_6048.
(2) Adenylyl sulfate => 3'-Phosphoadenylyl sulfate. ATP + Adenylyl sulfate <=> ADP + 3'-Phosphoadenylyl sulfate (R00509, EC 2.7.1.25). Catalysed by adenylylsulfate kinase: J421_6047; bifunctional enzyme CysN/CysC: J421_6045.
(3) 3'-Phosphoadenylyl sulfate => Sulfite. Thioredoxin + 3'-Phosphoadenylyl sulfate <=> Thioredoxin disulfide + Sulfite + Adenosine 3',5'-bisphosphate (R02021, EC 1.8.4.8). Catalysed by phosphoadenosine phosphosulfate reductase: J421_1101.
(4) Sulfite => Hydrogen sulfide. Hydrogen sulfide + 6 Oxidized ferredoxin + 3 H2O <=> Sulfite + 6 Reduced ferredoxin + 6 H+ (R00859, EC 1.8.7.1). Catalysed by sulfite reductase (ferredoxin): J421_1102.

[Further reactions]
Thiosulfate => Tetrathionate. 2 Thiosulfate + 2 Ferricytochrome c <=> Tetrathionate + 2 Ferrocytochrome c (R00029, EC 1.8.2.2). Catalysed by thiosulfate dehydrogenase: J421_1806.
Thiosulfate => Sulfate. Thiosulfate + 5 H2O + 8 Ferricytochrome c <=> 2 Sulfate + 8 Ferrocytochrome c + 10 H+ (R10151). Catalysed by sulfane dehydrogenase subunit SoxC: J421_1807; S-disulfanyl-L-cysteine oxidoreductase SoxD: J421_1808.
Hydrogen sulfide => L-Cysteine. O-Acetyl-L-serine + Hydrogen sulfide <=> L-Cysteine + Acetate (R00897, EC 2.5.1.47). Catalysed by cysteine synthase: J421_1997, J421_4301, J421_5952.

[Modules complete in this genome]
Assimilatory sulfate reduction, sulfate => H2S (M00176)
